Pyrimidine metabolism in Baumannia cicadellinicola subsp. Homalodisca coagulata
Subsystem of Path2Models BMID000000140541, a genome-scale metabolic model of Baumannia cicadellinicola subsp. Homalodisca coagulata. It holds 48 reactions and 54 genes.
The model assigns no subsystems; reactions are grouped by the KEGG pathway of their KEGG reaction, so a group may be only a fragment of its pathway. Arrows are two-way because the pipeline did not curate directions.

reaction | equation | compartment | EC | gene rule | PMID
ATP:UMP phosphotransferase | UDP + ADP <-> ATP + UMP(2-) | intracellular | 2.7.4.14, 2.7.4.22, 2.7.4.25, 2.7.4.4 | BCI_0529 or BCI_0254 or MetaCyc_GI6Q_529_MONOMER or MetaCyc_GI6Q_254_MONOMER | -
orotidine-5'-phosphate carboxy-lyase (UMP-forming) | H(+) + orotidine 5'-phosphate(3-) <-> CO(2) + UMP(2-) | intracellular | 4.1.1.23 | BCI_0298 or MetaCyc_GI6Q_298_MONOMER | -
GTP:uridine 5'-phosphotransferase | H(+) + uridine + GTP <-> H(+) + GDP(2-) + UMP(2-) | intracellular | 2.7.1.48 | - | -
GTP:cytidine 5'-phosphotransferase | H(+) + cytidine + GTP <-> H(+) + GDP(2-) + CMP | intracellular | 2.7.1.-, 2.7.1.48 | - | -
ATP:uridine 5'-phosphotransferase | H(+) + ADP + UMP(2-) <-> uridine + ATP | intracellular | 2.7.1.48 | - | -
Cytidine aminohydrolase | H(+) + H2O + cytidine <-> NH4(+) + uridine | intracellular | 3.5.4.5 | MetaCyc_GI6Q_3_MONOMER | -
CTP aminohydrolase | H(+) + H2O + CTP(3-) <-> UTP (3-) + NH4(+) | intracellular | 3.5.4.13 | BCI_0395 | -
UTP:ammonia ligase (ADP-forming) | 2 H(+) + CTP(3-) + ADP + phosphate <-> UTP (3-) + NH4(+) + ATP | intracellular | 6.3.4.2 | BCI_0222 | -
dCTP aminohydrolase | H(+) + H2O + dCTP(3-) <-> NH4(+) + dUTP(3-) | intracellular | 3.5.4.13, 3.5.4.14 | BCI_0395 or MetaCyc_GI6Q_395_MONOMER | -
dUTP nucleotidohydrolase | H2O + dUTP(3-) <-> H(+) + diphosphate(3-) + dUMP | intracellular | 3.6.1.19, 3.6.1.23 | BCI_0182 or MetaCyc_GI6Q_182_MONOMER | -
ATP:dUMP phosphotransferase | dUDP + ADP <-> dUMP + ATP | intracellular | 2.7.4.14, 2.7.4.22, 2.7.4.25, 2.7.4.4, 2.7.4.9, 2.7.4.- | BCI_0431 | -
5,10-Methylenetetrahydrofolate:dUMP C-methyltransferase | (6R)-5,10-methylenetetrahydrofolate + dUMP <-> dTMP + dihydrofolate(2-) | intracellular | 2.1.1.45 | BCI_0544 or MetaCyc_GI6Q_544_MONOMER | -
ATP:dTMP phosphotransferase | dTDP + ADP <-> dTMP + ATP | intracellular | 2.7.4.12, 2.7.4.9 | BCI_0431 or MetaCyc_GI6Q_431_MONOMER | -
ATP:thymidine 5'-phosphotransferase | H(+) + dTMP + ADP <-> ATP + thymidine | intracellular | 2.7.1.21 | - | -
thymidine:phosphate deoxy-alpha-D-ribosyltransferase | thymidine + phosphate <-> thymine + 2-deoxy-alpha-D-ribose 1-phosphate(2-) | intracellular | 2.4.2.2, 2.4.2.4 | - | -
dCMP aminohydrolase | H(+) + H2O + dCMP(2-) <-> NH4(+) + dUMP | intracellular | 3.5.4.12, 3.5.4.14 | MetaCyc_GI6Q_3_MONOMER | -
Cytosine aminohydrolase | H(+) + H2O + cytosine <-> NH4(+) + uracil | intracellular | 3.5.4.1 | - | -
uracil hydro-lyase (adding D-ribose 5-phosphate;pseudouridine-5'-phosphate-forming) | H2O + pseudouridine 5'-phosphate(2-) <-> uracil + D-ribose 5-phosphate | intracellular | 3.2.-.-, 4.2.1.70 | MetaCyc_GI6Q_629_MONOMER | -
Uridine:phosphate alpha-D-ribosyltransferase | uridine + phosphate <-> uracil + alpha-D-ribose 1-phosphate(2-) | intracellular | 2.4.2.2, 2.4.2.3 | - | -
UMP:diphosphate phospho-alpha-D-ribosyltransferase | uracil + 5-phosphoribosyl diphosphate <-> diphosphate(3-) + UMP(2-) | intracellular | 2.4.2.9 | - | -
Orotidine-5'-phosphate:diphosphate phospho-alpha-D-ribosyl-transferase | orotate + 5-phosphoribosyl diphosphate <-> diphosphate(3-) + orotidine 5'-phosphate(3-) | intracellular | 2.4.2.10 | BCI_0181 or MetaCyc_GI6Q_181_MONOMER | -
UTP:RNA uridylyltransferase | diphosphate(3-) + A 3'-phosphopolynucleotide <-> UTP (3-) + A 3'-phosphopolynucleotide | intracellular | 2.7.7.48, 2.7.7.52, 2.7.7.6 | BCI_0111 or BCI_0353 or BCI_0502 or BCI_0503 | -
polyribonucleotide:phosphate uridylyltransferase | UDP + A 3'-phosphopolynucleotide <-> A 3'-phosphopolynucleotide + phosphate | intracellular | 2.7.7.8 | BCI_0627 | -
CTP:RNA cytidylyltransferase (DNA-directed) | A 3'-phosphopolynucleotide + CTP(3-) <-> diphosphate(3-) + A 3'-phosphopolynucleotide | intracellular | 2.7.7.48, 2.7.7.6 | BCI_0111 or BCI_0353 or BCI_0502 or BCI_0503 | -
polyribonucleotide:phosphate cytidylyltransferase | CDP + A 3'-phosphopolynucleotide <-> A 3'-phosphopolynucleotide + phosphate | intracellular | 2.7.7.8 | BCI_0627 | -
Deoxycytidine triphosphate:DNA deoxynucleotidyltransferase (DNA-directed) | diphosphate(3-) + DNA <-> dCTP(3-) + DNA | intracellular | 2.7.7.7 | BCI_0114 or BCI_0115 or BCI_0132 or BCI_0233 or BCI_0286 or BCI_0430 or BCI_0473 or BCI_0538 or BCI_0625 | -
ATP:dCDP phosphotransferase | H(+) + ATP + dCDP <-> dCTP(3-) + ADP | intracellular | 2.7.4.6 | BCI_0007 or MetaCyc_GI6Q_7_MONOMER | -
deoxythymidine triphosphate:DNA deoxynucleotidyltransferase (DNA-directed) | diphosphate(3-) + DNA <-> dTTP(3-) + DNA | intracellular | 2.7.7.7 | BCI_0114 or BCI_0115 or BCI_0132 or BCI_0233 or BCI_0286 or BCI_0430 or BCI_0473 or BCI_0538 or BCI_0625 | -
ATP:dTDP phosphotransferase | H(+) + dTDP + ATP <-> dTTP(3-) + ADP | intracellular | 2.7.4.6 | BCI_0007 or MetaCyc_GI6Q_7_MONOMER | -
ATP:UDP phosphotransferase | H(+) + UDP + ATP <-> UTP (3-) + ADP | intracellular | 2.7.4.6 | BCI_0007 or MetaCyc_GI6Q_7_MONOMER | -
UTP:L-glutamine amido-ligase (ADP-forming) | 2 H(+) + CTP(3-) + ADP + L-glutamate + phosphate <-> UTP (3-) + H2O + ATP + L-glutamine zwitterion | intracellular | 6.3.4.2 | BCI_0222 or MetaCyc_GI6Q_222_MONOMER | -
hydrogen-carbonate:L-glutamine amido-ligase (ADP-forming, carbamate-phosphorylating) | H2O + 2 ATP + L-glutamine zwitterion + bicarbonate <-> 2 H(+) + carbamoyl phosphate(2-) + 2 ADP + L-glutamate + phosphate | intracellular | 6.3.5.5 | BCI_0559 or BCI_0560 or MetaCyc_GI6Q_559_MONOMER or MetaCyc_GI6Q_560_MONOMER | -
carbamoyl-phosphate:L-aspartate carbamoyltransferase | H(+) + N-carbamoyl-L-aspartate(2-) + phosphate <-> carbamoyl phosphate(2-) + L-aspartate(1-) | intracellular | 2.1.3.2 | BCI_0258 or BCI_0259 or MetaCyc_GI6Q_258_MONOMER or MetaCyc_GI6Q_259_MONOMER | -
ATP:dUDP phosphotransferase | H(+) + ATP + dUDP <-> dUTP(3-) + ADP | intracellular | 2.7.4.6 | BCI_0007 | -
(S)-dihydroorotate:fumarate oxidoreductase | orotate + succinate(2-) <-> (S)-dihydroorotate + fumarate(2-) | intracellular | 1.3.98.1 | BCI_0409 or MetaCyc_GI6Q_409_MONOMER | -
(S)-dihydroorotate amidohydrolase | H2O + (S)-dihydroorotate <-> H(+) + N-carbamoyl-L-aspartate(2-) | intracellular | 3.5.2.3 | BCI_0441 or MetaCyc_GI6Q_441_MONOMER | -
(S)-dihydroorotate:quinone oxidoreductase | orotate + a quinol <-> a quinone + (S)-dihydroorotate | intracellular | 1.3.5.2 | BCI_0409 | -
(S)-dihydroorotate:NAD+ oxidoreductase | H(+) + NADH(2-) + orotate <-> (S)-dihydroorotate + NAD(+) | intracellular | 1.3.1.14, 1.3.3.2, 1.3.99.11 | BCI_0409 or MetaCyc_GI6Q_409_MONOMER | -
ATP:pseudouridine 5'-phosphotransferase | H(+) + pseudouridine 5'-phosphate(2-) + ADP <-> ATP + pseudouridine | intracellular | 2.7.1.83 | - | -
ATP:cytidine 5'-phosphotransferase | H(+) + CMP + ADP <-> ATP + cytidine | intracellular | 2.7.1.-, 2.7.1.48, 2.7.1.76 | - | -
2'-Deoxyuridine 5'-diphosphate:oxidized-thioredoxin 2'-oxidoreductase | thioredoxin + UDP <-> thioredoxin disulfide + H2O + dUDP | intracellular | 1.17.4.1 | BCI_0385 or BCI_0386 or MetaCyc_GI6Q_385_MONOMER or MetaCyc_GI6Q_386_MONOMER | -
NADPH:oxidized-thioredoxin oxidoreductase | H(+) + thioredoxin disulfide + NADPH <-> thioredoxin + NADP(+) | intracellular | 1.6.4.5, 1.8.1.9 | BCI_0321 or MetaCyc_GI6Q_321_MONOMER | -
2'-Deoxycytidine diphosphate:oxidized-thioredoxin 2'-oxidoreductase | thioredoxin + CDP <-> thioredoxin disulfide + H2O + dCDP | intracellular | 1.17.4.1 | BCI_0385 or BCI_0386 | -
ATP:dCMP phosphotransferase | dCDP + ADP <-> dCMP(2-) + ATP | intracellular | 2.7.4.14, 2.7.4.25, 2.7.4.- | BCI_0254 or MetaCyc_GI6Q_254_MONOMER | -
dCDP nucleotidohydrolase | H2O + dCDP <-> H(+) + dCMP(2-) + phosphate | intracellular | 3.6.1.12, 3.6.1.15, 3.6.1.19, 3.6.1.6, 3.6.1.9 | BCI_0254 | -
ATP:CDP phosphotransferase | H(+) + CDP + ATP <-> CTP(3-) + ADP | intracellular | 2.7.4.3, 2.7.4.6 | BCI_0007 or MetaCyc_GI6Q_7_MONOMER | -
CTP phosphohydrolase | H2O + CTP(3-) <-> H(+) + CDP + phosphate | intracellular | 3.1.3.2, 3.1.3.8, 3.1.4.16, 3.1.4.37, 3.6.1.15, 3.6.1.28, 3.6.1.3, 3.6.1.5, 3.6.1.6, 3.6.1.9, 3.6.3.44, 3.6.4.1, 3.6.4.12, 3.6.4.13, 3.6.4.2, 3.6.4.8, 3.6.4.9 | - | -
ATP:CMP phosphotransferase | CDP + ADP <-> ATP + CMP | intracellular | 2.7.4.14, 2.7.4.25, 2.7.4.3 | BCI_0254 or MetaCyc_GI6Q_254_MONOMER | -